A KEGG organism pathway
Organism: Klebsiella pneumoniae subsp. pneumoniae KPNIH24 (Prokaryotes > Bacteria > Enterobacteria > Klebsiella)
Derived from the reference map by orthology, which does not show that the pathway is active here.

## Reaction sequence 1
(1) D-Glucose 1-phosphate => dTDP-glucose. dTTP + D-Glucose 1-phosphate <=> Diphosphate + dTDP-glucose (R02328, EC 2.7.7.24). Catalysed by glucose-1-phosphate thymidylyltransferase: KPNIH24_00730.
(2) dTDP-glucose => dTDP-4-oxo-6-deoxy-D-glucose. dTDP-glucose <=> dTDP-4-oxo-6-deoxy-D-glucose + H2O (R06513, EC 4.2.1.46). Catalysed by dTDP-glucose 4,6-dehydratase: KPNIH24_00725.
(3) dTDP-4-oxo-6-deoxy-D-glucose => dTDP-4-amino-4,6-dideoxy-D-galactose. dTDP-4-amino-4,6-dideoxy-D-galactose + 2-Oxoglutarate <=> dTDP-4-oxo-6-deoxy-D-glucose + L-Glutamate (R04438, EC 2.6.1.59). Catalysed by dTDP-4-amino-4,6-dideoxygalactose transaminase: KPNIH24_00740.
(4) dTDP-4-amino-4,6-dideoxy-D-galactose => dTDP-4-acetamido-4,6-dideoxy-alpha-D-galactose. Acetyl-CoA + dTDP-4-amino-4,6-dideoxy-D-galactose <=> CoA + dTDP-4-acetamido-4,6-dideoxy-alpha-D-galactose (R10142, EC 2.3.1.210). Catalysed by dTDP-4-amino-4,6-dideoxy-D-galactose acyltransferase: KPNIH24_00735.

## Reaction sequence 2
(1) UDP-N-acetyl-alpha-D-glucosamine <=> UDP-N-acetyl-D-mannosamine (R00420, EC 5.1.3.14). Catalysed by UDP-N-acetylglucosamine 2-epimerase (non-hydrolysing): KPNIH24_00715.
(2) UDP-N-acetyl-D-mannosamine => UDP-N-acetyl-D-mannosaminouronate. UDP-N-acetyl-D-mannosamine + 2 NAD+ + H2O <=> UDP-N-acetyl-D-mannosaminouronate + 2 NADH + 2 H+ (R03317, EC 1.1.1.336). Catalysed by UDP-N-acetyl-D-mannosaminuronic acid dehydrogenase: wecC (KPNIH24_00720).

## Further reactions
- UDP-glucose => UDP-glucuronate. UDP-glucose + H2O + 2 NAD+ <=> UDP-glucuronate + 2 NADH + 2 H+ (R00286, EC 1.1.1.22). Catalysed by UDPglucose 6-dehydrogenase: KPNIH24_10840.
- D-Glucose 1-phosphate <=> UDP-glucose. UTP + D-Glucose 1-phosphate <=> Diphosphate + UDP-glucose (R00289, EC 2.7.7.9). Catalysed by UTP--glucose-1-phosphate uridylyltransferase: KPNIH24_12510, KPNIH24_10745.
- N-Acetyl-alpha-D-glucosamine 1-phosphate => UDP-N-acetyl-alpha-D-glucosamine. UTP + N-Acetyl-alpha-D-glucosamine 1-phosphate <=> Diphosphate + UDP-N-acetyl-alpha-D-glucosamine (R00416, EC 2.7.7.23). Catalysed by bifunctional UDP-N-acetylglucosamine pyrophosphorylase / glucosamine-1-phosphate N-acetyltransferase: glmU (KPNIH24_26355).

## Other genes on the map
- KPNIH24_20785: UDP-galactose-4-epimerase [K01784; EC 5.1.3.2]
- KPNIH24_10865: UDP-galactopyranose mutase [K01854; EC 5.4.99.9]
- KPNIH24_10845: hypothetical protein [K08679; EC 5.1.3.6]
- KPNIH24_16130: mannose-6-phosphate isomerase [K01809; EC 5.3.1.8]

## Compounds on the reference map, across all species
UDP-glucose; UDP-N-acetyl-alpha-D-glucosamine; UDP-alpha-D-galactose; D-Fructose 6-phosphate; GDP-mannose; D-Glucose 1-phosphate; CMP-N-acetylneuraminate; UDP-glucuronate; UDP-N-acetyl-D-galactosamine; N-Acetylneuraminate; D-Mannose 6-phosphate; GDP-L-fucose; CDP-glucose; UDP-D-galacturonate; D-Mannose 1-phosphate; N-Acetyl-D-mannosamine; dTDP-4-dehydro-beta-L-rhamnose; dTDP-glucose; UDP-N-acetyl-D-mannosamine; CDP-4-dehydro-6-deoxy-D-glucose; GDP-4-dehydro-6-deoxy-D-mannose; CDP-abequose; UDP-L-iduronate; GDP-6-deoxy-D-talose; GDP-6-deoxy-D-mannose; dTDP-6-deoxy-beta-L-talose; dTDP-L-rhamnose; CDP-3,6-dideoxy-D-glucose; CDP-3,6-dideoxy-D-mannose; UDP-alpha-D-galactofuranose; dTDP-4-amino-4,6-dideoxy-D-glucose; CDP-4-dehydro-3,6-dideoxy-D-glucose; dTDP-4-amino-4,6-dideoxy-D-galactose; N-Acetyl-alpha-D-glucosamine 1-phosphate; UDP-N-acetyl-2-amino-2-deoxy-D-glucuronate; UDP-2-acetamido-4-dehydro-2,6-dideoxyglucose; UDP-2-acetamido-4-amino-2,4,6-trideoxy-alpha-D-glucose; dTDP-4-acetamido-4,6-dideoxy-D-glucose; UDP-N-acetyl-D-mannosaminouronate; dTDP-D-fucose; dTDP-4-oxo-6-deoxy-D-glucose; dTDP-3-oxo-6-deoxy-D-glucose; dTDP-3-amino-3,6-dideoxy-D-glucose; UDP-N-acetyl-D-galactosaminuronic acid; CDP-4-dehydro-3,6-dideoxy-D-glucose epimer; CDP-ascarylose; UDP-2,3-diacetamido-2,3-dideoxy-alpha-D-glucuronate; UDP-2,3-diacetamido-2,3-dideoxy-alpha-D-mannuronate; UDP-2-acetamido-2,6-dideoxy-beta-L-arabino-hexos-4-ulose; dTDP-3-amino-3,6-dideoxy-alpha-D-galactopyranose; dTDP-3-dehydro-6-deoxy-alpha-D-galactopyranose; UDP-4-amino-4,6-dideoxy-N-acetyl-beta-L-altrosamine; UDP-2,4-bis(acetamido)-2,4,6-trideoxy-beta-L-altropyranose; 2,4-Bis(acetamido)-2,4,6-trideoxy-beta-L-altropyranose; Pseudaminic acid; CMP-pseudaminic acid; dTDP-3-acetamido-3,6-dideoxy-alpha-D-galactopyranose; UDP-2-acetamido-3-amino-2,3-dideoxy-alpha-D-glucuronate; UDP-2-acetamido-2-deoxy-alpha-D-ribo-hex-3-uluronate; dTDP-4-acetamido-4,6-dideoxy-alpha-D-galactose; GDP-4-dehydro-3,6-dideoxy-alpha-D-mannose; GDP-beta-L-colitose; GDP-4-amino-4,6-dideoxy-alpha-D-mannose; GDP-4-acetamido-4,6-dideoxy-alpha-D-mannose; dTDP-alpha-D-fucofuranose; UDP-2-acetamido-2,6-dideoxy-beta-L-talose; UDP-2-acetamido-2,6-dideoxy-beta-L-lyxo-4-hexulose; UDP-N-acetyl-beta-L-fucosamine; UDP-2-acetamido-2-deoxy-alpha-D-galacturonamide; UDP-2,3-dideoxy-2-acetamido-3-acetamidino-alpha-D-mannuronic acid; UDP-2-acetamido-4-(D-alanylamino)-2,4,6-trideoxy-alpha-D-glucopyranose; UDP-2-acetamido-4-(D-alanylamino)-2,4,6-trideoxy-alpha-D-mannopyranose; 2-Acetamido-4-(D-alanylamino)-2,4,6-trideoxy-D-mannopyranose; 5-N-Acetyl-7-N-(D-alanyl)-legionaminic acid; CMP-5-N-acetyl-7-N-(D-alanyl)-legionaminic acid; UDP-2,4-diacetamido-2,4,6-trideoxy-beta-L-idose; UDP-2,4-diacetamido-2,4,6-trideoxy-beta-L-gulose; 2,4-Diacetamido-2,4,6-trideoxy-beta-L-gulose; 5,7-Diacetamido-3,5,7,9-tetradeoxy-L-glycero-D-galacto-non-2-ulosonic acid; CMP-5,7-diacetamido-3,5,7,9-tetradeoxy-L-glycero-D-galacto-non-2-ulosonic acid; dTDP-3-acetamido-3,6-dideoxy-alpha-D-glucose; UDP-2-acetamido-2,6-dideoxy-beta-L-mannose; UDP-2-acetamido-2,6-dideoxy-beta-L-glucose; UDP-2-acetamido-2,6-dideoxy-alpha-D-galactose; UDP-2-acetamido-2,6-dideoxy-alpha-D-glucose; UDP-2,6-dideoxy-2-acetamidino-beta-L-galactose; UDP-4-amino-4,6-dideoxy-N-acetyl-beta-L-idosamine; GDP-N-formyl-alpha-D-perosamine; UDP-2-acetamido-4-amino-2,4,6-trideoxy-D-galactose; UDP-2-acetamido-2-deoxy-L-altruronic acid

This pathway is O-Antigen nucleotide sugar biosynthesis - Klebsiella pneumoniae subsp. pneumoniae KPNIH24.
KEGG pathway kph00541
Class: Metabolism > Glycan biosynthesis and metabolism

The O-antigen is a repetitive glycan polymer with a repeat unit of two to six sugar residues, and comprises the outermost and immunogenic domain of the lipopolysaccharide (map00540). Most of the sugar residues are derived from nucleotide sugars and the genes for their biosynthesis seem to be well conserved among Gram-negative bacterial species. They include UDP-sugars synthesized from Glc-1P via UDP-Glc or from GlcNAc-1P via UDP-GlcNAc, GDP-sugars synthesized from Fru-6P via GDP-Man, and dTDP-sugars and CDP-sugars synthesized from Glc-1P via dTDP-Glc and CDP-Glc, respectively. CMP-sugars are also synthesized from UDP-GlcNAc. The O-antigen nucleotide sugar biosynthesis genes often form gene clusters with glycosyltransferase genes and other processing genes such as for translocation and polymerization.

## Modules complete in this genome
- CMP-KDO biosynthesis, ribulose-5P => CMP-KDO (M00063)
- ADP-LDmanHep biosynthesis, sedoheptulose-7P => ADP-LDmanHep (M00064)
- Und-P-alpha-L-Ara4N biosynthesis, UDP-Glc => UDP-L-Ara4FN => Und-P-alpha-L-Ara4N (M00761)
- UDP-ManNAcA biosynthesis, UDP-GlcNAc => UDP-ManNAcA (M01014)
- dTDP-D-Fuc4NAc biosynthesis, Glc-1P => dTDP-D-Fuc4NAc (M01025)

## Related pathways
- Amino sugar and nucleotide sugar metabolism
